A KEGG organism pathway
Organism: Arthrobacter sp. 24S4-2 (Prokaryotes > Bacteria > Actinomycetota > Arthrobacter)
The steps and any description are KEGG's general ones. This genome's genes are matched to them by orthology.
Only part of this genome's gene assignments is listed here.

## Reaction sequence 1 (genes listed for only part of it)
1) Phosphoenolpyruvate + D-Erythrose 4-phosphate => 2-Dehydro-3-deoxy-D-arabino-heptonate 7-phosphate. Phosphoenolpyruvate + D-Erythrose 4-phosphate + H2O <=> 2-Dehydro-3-deoxy-D-arabino-heptonate 7-phosphate + Orthophosphate (R01826, EC 2.5.1.54). Catalysed by 3-deoxy-7-phosphoheptulonate synthase: FCN77_08745, FCN77_20950.
2) 2-Dehydro-3-deoxy-D-arabino-heptonate 7-phosphate => 3-Dehydroquinate. Reaction R03083.
3) 3-Dehydroquinate => 3-Dehydroshikimate. 3-Dehydroquinate <=> 3-Dehydroshikimate + H2O (R03084, EC 4.2.1.10). Catalysed by 3-dehydroquinate dehydratase II: aroQ (FCN77_21415).
4) 3-Dehydroshikimate => Shikimate. Reaction R02413.
5) Shikimate => Shikimate 3-phosphate. Reaction R02412.
6) Shikimate 3-phosphate => 5-O-(1-Carboxyvinyl)-3-phosphoshikimate. Phosphoenolpyruvate + Shikimate 3-phosphate <=> Orthophosphate + 5-O-(1-Carboxyvinyl)-3-phosphoshikimate (R03460, EC 2.5.1.19). Catalysed by 3-phosphoshikimate 1-carboxyvinyltransferase: aroA (FCN77_17230).
7) 5-O-(1-Carboxyvinyl)-3-phosphoshikimate => Chorismate. 5-O-(1-Carboxyvinyl)-3-phosphoshikimate <=> Chorismate + Orthophosphate (R01714, EC 4.2.3.5). Catalysed by chorismate synthase: aroC (FCN77_15020).

## Reaction sequence 2 (genes listed for only part of it)
1) D-Fructose 6-phosphate + D-Glyceraldehyde 3-phosphate <=> D-Erythrose 4-phosphate + D-Xylulose 5-phosphate. Reaction R01067.
2) D-Erythrose 4-phosphate + D-Fructose 6-phosphate <=> Sedoheptulose 7-phosphate + D-Glyceraldehyde 3-phosphate. Sedoheptulose 7-phosphate + D-Glyceraldehyde 3-phosphate <=> D-Erythrose 4-phosphate + D-Fructose 6-phosphate (R08575, EC 2.2.1.2). Catalysed by transaldolase: tal (FCN77_13710).
3) Sedoheptulose 7-phosphate + D-Glyceraldehyde 3-phosphate <=> D-Ribose 5-phosphate + D-Xylulose 5-phosphate. Reaction R01641.
4) D-Xylulose 5-phosphate <=> D-Ribulose 5-phosphate. D-Ribulose 5-phosphate <=> D-Xylulose 5-phosphate (R01529, EC 5.1.3.1). Catalysed by ribulose-phosphate 3-epimerase: FCN77_10850.
5) D-Ribulose 5-phosphate <=> D-Ribose 5-phosphate. D-Ribose 5-phosphate <=> D-Ribulose 5-phosphate (R01056, EC 5.3.1.6). Catalysed by ribose 5-phosphate isomerase B: FCN77_04900, FCN77_15865.

## Reaction sequence 3 (genes listed for only part of it)
1) D-Ribulose 5-phosphate + Formaldehyde <=> D-arabino-Hex-3-ulose 6-phosphate. Reaction R05338.
2) D-arabino-Hex-3-ulose 6-phosphate <=> D-Fructose 6-phosphate (R05339, EC 5.3.1.27). Catalysed by 6-phospho-3-hexuloisomerase: hxlB (FCN77_23375).
3) D-Fructose 6-phosphate <=> D-Fructose 1,6-bisphosphate. Reaction R00756.
4) D-Fructose 1,6-bisphosphate <=> D-Glyceraldehyde 3-phosphate. D-Fructose 1,6-bisphosphate <=> Glycerone phosphate + D-Glyceraldehyde 3-phosphate (R01068, EC 4.1.2.13). Catalysed by fructose-bisphosphate aldolase, class II: fbaA (FCN77_03015).

## Reaction sequence 4 (genes listed for only part of it)
1) Pyruvate => (S)-2-Acetolactate. (S)-2-Acetolactate + CO2 <=> 2 Pyruvate (R00226, EC 2.2.1.6). Catalysed by acetolactate synthase I/II/III large subunit: FCN77_04750; acetolactate synthase I/III small subunit: ilvN (FCN77_16615).
2) (S)-2-Acetolactate <=> 3-Hydroxy-3-methyl-2-oxobutanoic acid (R05071, EC 1.1.1.86). Catalysed by ketol-acid reductoisomerase: ilvC (FCN77_16610).
3) 3-Hydroxy-3-methyl-2-oxobutanoic acid => (R)-2,3-Dihydroxy-3-methylbutanoate. (R)-2,3-Dihydroxy-3-methylbutanoate + NADP+ <=> 3-Hydroxy-3-methyl-2-oxobutanoic acid + NADPH + H+ (R04440, EC 1.1.1.86). Catalysed by ketol-acid reductoisomerase: ilvC.
  Alternative to steps 2-3: (S)-2-Acetolactate => (R)-2,3-Dihydroxy-3-methylbutanoate. (R)-2,3-Dihydroxy-3-methylbutanoate + NADP+ <=> (S)-2-Acetolactate + NADPH + H+ (R04439, EC 1.1.1.86). Catalysed by ketol-acid reductoisomerase: ilvC.
4) (R)-2,3-Dihydroxy-3-methylbutanoate => 3-Methyl-2-oxobutanoic acid. (R)-2,3-Dihydroxy-3-methylbutanoate <=> 3-Methyl-2-oxobutanoic acid + H2O (R04441, EC 4.2.1.9). Catalysed by dihydroxy-acid dehydratase: ilvD (FCN77_16625).
5) 3-Methyl-2-oxobutanoic acid <=> L-Valine. Reaction R01214.
6) New starting compound: 2-Oxobutanoate => (S)-2-Aceto-2-hydroxybutanoate. Pyruvate + 2-Oxobutanoate <=> (S)-2-Aceto-2-hydroxybutanoate + CO2 (R08648, EC 2.2.1.6). Catalysed by acetolactate synthase I/II/III large subunit: FCN77_04750; acetolactate synthase I/III small subunit: ilvN.
7) (S)-2-Aceto-2-hydroxybutanoate <=> (R)-3-Hydroxy-3-methyl-2-oxopentanoate (R05069, EC 1.1.1.86). Catalysed by ketol-acid reductoisomerase: ilvC.
8) (R)-3-Hydroxy-3-methyl-2-oxopentanoate => (R)-2,3-Dihydroxy-3-methylpentanoate. (R)-2,3-Dihydroxy-3-methylpentanoate + NADP+ <=> (R)-3-Hydroxy-3-methyl-2-oxopentanoate + NADPH + H+ (R05068, EC 1.1.1.86). Catalysed by ketol-acid reductoisomerase: ilvC.
9) (R)-2,3-Dihydroxy-3-methylpentanoate => (S)-3-Methyl-2-oxopentanoic acid. (R)-2,3-Dihydroxy-3-methylpentanoate <=> (S)-3-Methyl-2-oxopentanoic acid + H2O (R05070, EC 4.2.1.9). Catalysed by dihydroxy-acid dehydratase: ilvD.
10) (S)-3-Methyl-2-oxopentanoic acid <=> L-Isoleucine. Reaction R02199.

## Reaction sequence 5 (genes listed for only part of it)
1) L-Glutamate => N-Acetyl-L-glutamate. Acetyl-CoA + L-Glutamate <=> CoA + N-Acetyl-L-glutamate (R00259, EC 2.3.1.1). Catalysed by glutamate N-acetyltransferase / amino-acid N-acetyltransferase: argJ (FCN77_08445).
2) N-Acetyl-L-glutamate => N-Acetyl-L-glutamate 5-phosphate. ATP + N-Acetyl-L-glutamate <=> ADP + N-Acetyl-L-glutamate 5-phosphate (R02649, EC 2.7.2.8). Catalysed by acetylglutamate kinase: argB (FCN77_08450).
3) N-Acetyl-L-glutamate 5-phosphate => N-Acetyl-L-glutamate 5-semialdehyde. Reaction R03443.
4) N-Acetyl-L-glutamate 5-semialdehyde => N-Acetylornithine. Reaction R02283.
5) N-Acetylornithine => L-Ornithine. N-Acetylornithine + L-Glutamate <=> L-Ornithine + N-Acetyl-L-glutamate (R02282, EC 2.3.1.35). Catalysed by glutamate N-acetyltransferase / amino-acid N-acetyltransferase: argJ.

## Reaction sequence 6 (genes listed for only part of it)
1) L-Aspartate => 4-Phospho-L-aspartate. Reaction R00480.
2) 4-Phospho-L-aspartate => L-Aspartate 4-semialdehyde. L-Aspartate 4-semialdehyde + Orthophosphate + NADP+ <=> 4-Phospho-L-aspartate + NADPH + H+ (R02291, EC 1.2.1.11). Catalysed by aspartate-semialdehyde dehydrogenase: asd (FCN77_19250).
3) L-Aspartate 4-semialdehyde => L-Homoserine. Reaction R01773 or R01775.
4) L-Homoserine => O-Phospho-L-homoserine. ATP + L-Homoserine <=> ADP + O-Phospho-L-homoserine (R01771, EC 2.7.1.39). Catalysed by homoserine kinase: FCN77_17055.
5) O-Phospho-L-homoserine => L-Threonine. O-Phospho-L-homoserine + H2O <=> L-Threonine + Orthophosphate (R01466, EC 4.2.3.1). Catalysed by threonine synthase: FCN77_17060.

## Reaction sequence 7 (genes listed for only part of it)
1) Pyruvate => (R)-2-Methylmalate. Reaction R07399.
2) (R)-2-Methylmalate => 2-Methylmaleate. (R)-2-Methylmalate <=> 2-Methylmaleate + H2O (R03896, EC 4.2.1.35). Catalysed by 3-isopropylmalate/(R)-2-methylmalate dehydratase large subunit: leuC (FCN77_16510); 3-isopropylmalate/(R)-2-methylmalate dehydratase small subunit: leuD (FCN77_16505).
3) 2-Methylmaleate => D-erythro-3-Methylmalate. 2-Methylmaleate + H2O <=> D-erythro-3-Methylmalate (R03898, EC 4.2.1.35). Catalysed by 3-isopropylmalate/(R)-2-methylmalate dehydratase large subunit: leuC; 3-isopropylmalate/(R)-2-methylmalate dehydratase small subunit: leuD.
4) D-erythro-3-Methylmalate => 2-Oxobutanoate. 2-Oxobutanoate + CO2 + NADH + H+ <=> D-erythro-3-Methylmalate + NAD+ (R00994, EC 1.1.1.85). Catalysed by 3-isopropylmalate dehydrogenase: FCN77_16575.

## Reaction sequence 8 (genes listed for only part of it)
1) 3-Phospho-D-glycerate <=> 3-Phosphonooxypyruvate. Reaction R01513.
2) 3-Phosphonooxypyruvate <=> O-Phospho-L-serine. O-Phospho-L-serine + 2-Oxoglutarate <=> 3-Phosphonooxypyruvate + L-Glutamate (R04173, EC 2.6.1.52). Catalysed by phosphoserine aminotransferase: FCN77_04430.
3) O-Phospho-L-serine => L-Serine. O-Phospho-L-serine + H2O <=> L-Serine + Orthophosphate (R00582, EC 3.1.3.3). Catalysed by phosphoserine phosphatase: serB (FCN77_13915).

## Reaction sequence 9 (genes listed for only part of it)
1) Carbamoyl phosphate + L-Ornithine => L-Citrulline. Carbamoyl phosphate + L-Ornithine <=> Orthophosphate + L-Citrulline (R01398, EC 2.1.3.3). Catalysed by ornithine carbamoyltransferase: argF (FCN77_08460).
2) L-Citrulline + L-Aspartate => N-(L-Arginino)succinate. Reaction R01954.
3) N-(L-Arginino)succinate => L-Arginine + Fumarate. N-(L-Arginino)succinate <=> Fumarate + L-Arginine (R01086, EC 4.3.2.1). Catalysed by argininosuccinate lyase: argH (FCN77_08475).

## Further reactions
  meso-2,6-Diaminoheptanedioate => L-Lysine. meso-2,6-Diaminoheptanedioate <=> L-Lysine + CO2 (R00451, EC 4.1.1.20). Catalysed by diaminopimelate decarboxylase: lysA (FCN77_17070).
  2,3,4,5-Tetrahydrodipicolinate => N-Succinyl-2-L-amino-6-oxoheptanedioate. Succinyl-CoA + 2,3,4,5-Tetrahydrodipicolinate + H2O <=> CoA + N-Succinyl-2-L-amino-6-oxoheptanedioate (R04365, EC 2.3.1.117). Catalysed by 2,3,4,5-tetrahydropyridine-2,6-dicarboxylate N-succinyltransferase: dapD (FCN77_18010).
  O-Succinyl-L-homoserine => L-Cystathionine. O-Succinyl-L-homoserine + L-Cysteine <=> L-Cystathionine + Succinate (R03260, EC 2.5.1.48). Catalysed by cystathionine gamma-synthase: FCN77_19445.
  L-Homocysteine => L-Methionine. 5-Methyltetrahydropteroyltri-L-glutamate + L-Homocysteine <=> Tetrahydropteroyltri-L-glutamate + L-Methionine (R04405, EC 2.1.1.14). Catalysed by 5-methyltetrahydropteroyltriglutamate--homocysteine methyltransferase: metE (FCN77_15625).
  D-Glyceraldehyde 3-phosphate <=> 3-Phospho-D-glyceroyl phosphate. D-Glyceraldehyde 3-phosphate + Orthophosphate + NAD+ <=> 3-Phospho-D-glyceroyl phosphate + NADH + H+ (R01061, EC 1.2.1.12). Catalysed by glyceraldehyde 3-phosphate dehydrogenase (phosphorylating): gap (FCN77_13665), FCN77_16035.
  3-Phospho-D-glycerate <=> 2-Phospho-D-glycerate. 2-Phospho-D-glycerate <=> 3-Phospho-D-glycerate (R01518, EC 5.4.2.11). Catalysed by 2,3-bisphosphoglycerate-dependent phosphoglycerate mutase: FCN77_01090, FCN77_04055.
  Phosphoenolpyruvate => Pyruvate. ATP + Pyruvate <=> ADP + Phosphoenolpyruvate (R00200, EC 2.7.1.40). Catalysed by pyruvate kinase: pyk (FCN77_09455).
  N-(5-Phospho-D-ribosyl)anthranilate <=> 1-(2-Carboxyphenylamino)-1-deoxy-D-ribulose 5-phosphate (R03509, EC 5.3.1.24). Catalysed by phosphoribosylanthranilate isomerase: FCN77_23680.
  1-(2-Carboxyphenylamino)-1-deoxy-D-ribulose 5-phosphate => Indoleglycerol phosphate. 1-(2-Carboxyphenylamino)-1-deoxy-D-ribulose 5-phosphate <=> Indoleglycerol phosphate + CO2 + H2O (R03508, EC 4.1.1.48). Catalysed by indole-3-glycerol phosphate synthase: trpC (FCN77_09425).
  (S)-1-Pyrroline-5-carboxylate => L-Proline. L-Proline + NADP+ <=> (S)-1-Pyrroline-5-carboxylate + NADPH + H+ (R01251, EC 1.5.1.2). Catalysed by pyrroline-5-carboxylate reductase: proC (FCN77_21200).
  Phenylpyruvate => L-Phenylalanine. L-Phenylalanine + 2-Oxoglutarate <=> Phenylpyruvate + L-Glutamate (R00694, EC 2.6.1.1). Catalysed by aspartate aminotransferase: FCN77_19130.
  3-(4-Hydroxyphenyl)pyruvate => L-Tyrosine. L-Tyrosine + 2-Oxoglutarate <=> 3-(4-Hydroxyphenyl)pyruvate + L-Glutamate (R00734, EC 2.6.1.1). Catalysed by aspartate aminotransferase: FCN77_19130.
  Oxaloacetate + Acetyl-CoA => Citrate. Citrate + CoA <=> Acetyl-CoA + H2O + Oxaloacetate (R00351, EC 2.3.3.1, 2.3.3.5). Catalysed by citrate synthase: FCN77_18035; 2-methylcitrate synthase: FCN77_08590.
  O-Acetyl-L-serine + Hydrogen sulfide => L-Cysteine. O-Acetyl-L-serine + Hydrogen sulfide <=> L-Cysteine + Acetate (R00897, EC 2.5.1.47). Catalysed by cysteine synthase: cysK (FCN77_16075).
  Phosphoribosyl-AMP => 5-(5-Phospho-D-ribosylaminoformimino)-1-(5-phosphoribosyl)-imidazole-4-carboxamide. Phosphoribosyl-AMP + H2O <=> 5-(5-Phospho-D-ribosylaminoformimino)-1-(5-phosphoribosyl)-imidazole-4-carboxamide (R04037, EC 3.5.4.19). Catalysed by phosphoribosyl-AMP cyclohydrolase: hisI (FCN77_09405).
  N-(5'-Phospho-D-1'-ribulosylformimino)-5-amino-1-(5''-phospho-D-ribosyl)-4-imidazolecarboxamide => D-erythro-1-(Imidazol-4-yl)glycerol 3-phosphate. N-(5'-Phospho-D-1'-ribulosylformimino)-5-amino-1-(5''-phospho-D-ribosyl)-4-imidazolecarboxamide + L-Glutamine <=> D-erythro-1-(Imidazol-4-yl)glycerol 3-phosphate + 1-(5'-Phosphoribosyl)-5-amino-4-imidazolecarboxamide + L-Glutamate (R04558, EC 4.3.2.10). Catalysed by imidazole glycerol-phosphate synthase subunit HisF: hisF (FCN77_09395).
  D-erythro-1-(Imidazol-4-yl)glycerol 3-phosphate => 3-(Imidazol-4-yl)-2-oxopropyl phosphate. D-erythro-1-(Imidazol-4-yl)glycerol 3-phosphate <=> 3-(Imidazol-4-yl)-2-oxopropyl phosphate + H2O (R03457, EC 4.2.1.19). Catalysed by imidazoleglycerol-phosphate dehydratase: hisB (FCN77_08310).
  L-Histidinol phosphate => L-Histidinol. L-Histidinol phosphate + H2O <=> L-Histidinol + Orthophosphate (R03013, EC 3.1.3.15). Catalysed by histidinol-phosphatase: hisN (FCN77_17240).
  3-Methyl-2-oxobutanoic acid => alpha-Isopropylmalate. alpha-Isopropylmalate + CoA <=> Acetyl-CoA + 3-Methyl-2-oxobutanoic acid + H2O (R01213, EC 2.3.3.13). Catalysed by 2-isopropylmalate synthase: leuA (FCN77_14555).
  alpha-Isopropylmalate => (2R,3S)-3-Isopropylmalate. (2R,3S)-3-Isopropylmalate <=> alpha-Isopropylmalate (R10170, EC 4.2.1.33). Catalysed by 3-isopropylmalate/(R)-2-methylmalate dehydratase large subunit: leuC; 3-isopropylmalate/(R)-2-methylmalate dehydratase small subunit: leuD.
  (2R,3S)-3-Isopropylmalate => 4-Methyl-2-oxopentanoate. (2R,3S)-3-Isopropylmalate + NAD+ <=> 4-Methyl-2-oxopentanoate + CO2 + NADH + H+ (R10052, EC 1.1.1.85). Catalysed by 3-isopropylmalate dehydrogenase: FCN77_16575.
  L-Aspartate <=> Oxaloacetate. L-Aspartate + 2-Oxoglutarate <=> Oxaloacetate + L-Glutamate (R00355, EC 2.6.1.1). Catalysed by aspartate aminotransferase: FCN77_19130.
  L-Glutamine => L-Glutamate. 2 L-Glutamate + NADP+ <=> L-Glutamine + 2-Oxoglutarate + NADPH + H+ (R00114, EC 1.4.1.13). Catalysed by glutamate synthase (NADPH) large chain: gltB (FCN77_09445).
  Glycine <=> L-Serine. 5,10-Methylenetetrahydrofolate + Glycine + H2O <=> Tetrahydrofolate + L-Serine (R00945, EC 2.1.2.1). Catalysed by glycine hydroxymethyltransferase: FCN77_22565.
  (S)-1-Pyrroline-5-carboxylate => L-Proline. L-Proline + NAD+ <=> (S)-1-Pyrroline-5-carboxylate + NADH + H+ (R01248, EC 1.5.1.2). Catalysed by pyrroline-5-carboxylate reductase: proC.
  O-Phospho-L-serine => L-Cysteine. O-Phospho-L-serine + Hydrogen sulfide <=> L-Cysteine + Orthophosphate (R07274, EC 2.5.1.47). Catalysed by cysteine synthase: cysK.
  L-Histidinol => L-Histidine. L-Histidinol + 2 NAD+ + H2O <=> L-Histidine + 2 NADH + 2 H+ (R01158, EC 1.1.1.23). Catalysed by histidinol dehydrogenase: hisD (FCN77_08900).

Name of this pathway: Biosynthesis of amino acids - Arthrobacter sp. 24S4-2
KEGG pathway artz01230
Class: Pathway map

This map presents a modular architecture of the biosynthesis pathways of twenty amino acids, which may be viewed as consisting of the core part and its extensions. The core part is the KEGG module for conversion of three-carbon compounds from glyceraldehyde-3P to pyruvate, together with the pathways around serine and glycine. This KEGG module is the most conserved one in the KEGG MODULE database and is found in almost all the completely sequenced genomes. The extensions are the pathways containing the reaction modules RM001, RM033, RM032, and RM002 for biosynthesis of branched-chain amino acids (left) and basic amino acids (bottom), and the pathways for biosynthesis of histidine and aromatic amino acids (top right). It is interesting to note that the so-called essential amino acids that cannot be synthesized in human and other organisms generally appear in these extensions. Furthermore, the bottom extension of basic amino acids appears to be most divergent containing multiple pathways for lysine biosynthesis and multiple gene sets for arginine biosynthesis.

## Modules complete in this genome
  Cysteine biosynthesis, serine => cysteine (M00021)
  Shikimate pathway, phosphoenolpyruvate + erythrose-4P => chorismate (M00022)
  Formaldehyde assimilation, ribulose monophosphate pathway (M00345)
  Citrate cycle, first carbon oxidation, oxaloacetate => 2-oxoglutarate (M00010)
  Glycolysis, core module involving three-carbon compounds (M00002)
  Pentose phosphate pathway, non-oxidative phase, fructose-6P => ribose-5P (M00007)
  Proline biosynthesis, glutamate => proline (M00015)
  Leucine biosynthesis, 2-oxoisovalerate => 2-oxoisocaproate (M00432)
